Glutamate metabolism in Helicobacter pylori Hp P 26
Subsystem of AGORA2 Helicobacter pylori Hp P 26, a genome-scale metabolic model of Helicobacter pylori Hp P 26, version 2.01. It holds 7 reactions and 8 genes.
Reactions are grouped by the subsystem they have in other AGORA2 strains.

reaction | equation | compartment | EC | gene rule | PMID
GLUR: glutamate racemase | D-Glutamate <-> L-glutamate | cytoplasm | 5.1.1.3 | 992085.3.626.peg | -
G1PT: ATP:L-glutamate 1-phosphotransferase | ATP + L-glutamate + H+ <-> ADP + L-Glutamyl 1-phosphate | cytoplasm | - | WP_000879967.1 or AYS55_RS04765 | -
GLNS: Glutamine Synthetase | ATP + L-glutamate + Ammonium -> ADP + L-glutamine + H+ + phosphate | cytoplasm | 6.3.1.2 | 992085.3.588_18.peg | -
GLUDC: Glutamate Decarboxylase | L-glutamate + H+ -> 4-Aminobutanoate + CO2 | cytoplasm | 4.1.1.15 | AYS55_RS03165 or WP_001158540.1 | -
GLUDy: glutamate dehydrogenase (NADP) | L-glutamate + H2O + NADP+ <-> 2-Oxoglutarate + H+ + NADPH + Ammonium | cytoplasm | 1.4.1.4 | 992085.3.710_8.peg | -
P5CD: 1-pyrroline-5-carboxylate dehydrogenase | 1-Pyrroline-5-carboxylate + 2 H2O + NAD+ -> L-glutamate + H+ + NADH | cytoplasm | 1.5.1.12 | AYS55_RS00650 | -
PUTA3: 1-pyrroline-5-carboxylate dehydrogenase | L-Glutamate 5-semialdehyde + H2O + NAD+ -> L-glutamate + 2 H+ + NADH | cytoplasm | 1.5.1.12 | AYS55_RS00650 | -